Oxidative Phosphorylation in an organism or community that the file does not name
Subsystem of SRR9275557.asm1 (Gibbons-Lab/2021_microbiome_course_data), a genome-scale metabolic model of an organism or community that the file does not name. It holds 13 reactions and 18 genes.
The model file names no subsystems; reactions are grouped by the subsystem or pathway that their identifiers have in BiGG, VMH, KEGG or MetaCyc, so a group may be only a fragment of its pathway.

1. ATP synthase (four protons for one ATP) (periplasm), EC 3.6.3.14
   ADP [cytosol] + 4 H+ [periplasm] + Phosphate [cytosol] <-> ATP [cytosol] + H2O [cytosol] + 3 H+ [cytosol]
   Genes: (k141_36_79 and k141_36_83 and k141_36_85) or (k141_36_83 and k141_36_84 and k141_36_85) or (k141_36_79 and k141_36_83 and k141_36_84 and k141_36_85)
   MetaNetX MNXR96136

2. Calcium transport via ABC system, EC 3.6.3.8
   ATP [cytosol] + Calcium [extracellular space] + H2O [cytosol] -> ADP [cytosol] + Calcium [cytosol] + H+ [cytosol] + Phosphate [cytosol]
   Genes: k141_31_18 or k141_55_92
   Rhea 18105, 18106; MetaNetX MNXR96434

3. Cytochrome oxidase bd (menaquinol-8: 2 protons) (periplasm)
   2 H+ [cytosol] + Menaquinol 8 [cytosol] + 0.5 O2 [cytosol] -> H2O [cytosol] + 2 H+ [periplasm] + Menaquinone 8 [cytosol]
   Genes: k141_0_2 and k141_11_16
   MetaNetX MNXR97032

4. NADH dehydrogenase (ubiquinone-8 )
   H+ + NADH + Ubiquinone-8 -> NAD+ + Ubiquinol-8  (cytosol)
   Genes: k141_17_14
   Rhea 29107, 29108; MetaNetX MNXR101872

5. NADPH Quinone Reductase (Ubiquinone-8)
   H+ + NADPH + Ubiquinone-8 -> NADP+ + Ubiquinol-8  (cytosol)
   Genes: k141_17_14
   Rhea 29111, 29112; MetaNetX MNXR101891

6. NAD transhydrogenase, EC 1.6.1.1, 1.6.1.2, 1.6.1.3
   NAD+ + NADPH -> NADH + NADP+  (cytosol)
   Genes: k141_21_10 or (k141_21_10 and k141_21_8) or (k141_21_10 and k141_21_8 and k141_21_9)
   Rhea 11692, 11693; KEGG R00112; MetaNetX MNXR101898

7. Polyphosphate kinase
   ATP + Phosphate -> ADP + Diphosphate  (cytosol)
   Genes: k141_12_33 or k141_42_88

8. Polyphosphate kinase
   ATP + Diphosphate -> ADP + Inorganic triphosphate  (cytosol)
   Genes: k141_12_33 or k141_42_88

9. Succinate dehyrdogenase
   FADH2 + Ubiquinone-8 -> FAD + Ubiquinol-8  (cytosol)
   Genes: k141_22_27
   MetaNetX MNXR104630

10. Succinate dehydrogenase (irreversible)
   Ubiquinone-8 + Succinate -> Fumarate + Ubiquinol-8  (cytosol)
   Genes: k141_22_27
   Rhea 29187, 29188; MetaNetX MNXR99641

11. Tetrathionate Dehydrogenase ubiquinone 8  periplasm
   Ubiquinol-8 [cytosol] + Tetrathionate [periplasm] -> 2 H+ [periplasm] + Ubiquinone-8 [cytosol] + 2 Thiosulfate [periplasm]
   MetaNetX MNXR104781

12. NAD(P) transhydrogenase (periplasm), EC 1.6.1.1
   2 H+ [periplasm] + NADH [cytosol] + NADP+ [cytosol] -> 2 H+ [cytosol] + NAD+ [cytosol] + NADPH [cytosol]
   Genes: k141_21_10 and k141_21_8
   MetaNetX MNXR104805

13. Thioredoxin reductase (NADPH), EC 1.6.4.5, 1.8.1.9
   H+ + NADPH + Oxidized thioredoxin -> NADP+ + Reduced thioredoxin  (cytosol)
   Genes: k141_35_10 or k141_35_50 or k141_59_4 or (k141_35_10 and k141_59_4)
   KEGG R02016; MetaNetX MNXR104766